De Novo Triacylglycerol Biosynthesis TG(15:0/18:4(6Z,9Z,12Z,15Z)/20:0) (SMP0073701, PW074717)

Organism: Bos taurus
Category: Metabolic

Summary:
A triglyceride (TG, triacylglycerol, TAG, or triacylglyceride) is an ester derived from glycerol and three fatty acids. Triglycerides are the main constituents of body fat in humans and other animals, as well as vegetable fat. They are also present in the blood to enable the bidirectional transference of adipose fat and blood glucose from the liver, and are a major component of human skin oils (Wikipedia). De novo biosynthesis of triglycerides is also known as the phosphatidic acid pathway, and it is mainly associated with the liver and adipose tissue. All membrane-localized enzymes are coloured dark green in the image. First, dihydroxyacetone phosphate (or glycerone phosphate) from glycolysis is used by the cytosolic enzyme glycerol-3-phosphate dehydrogenase [NAD(+)] to synthesize sn-glycerol 3-phosphate. Second, the mitochondrial outer membrane enzyme glycerol-3-phosphate acyltransferase esterifies an acyl-group to the sn-1 position of sn-glycerol 3-phosphate to form 1-acyl-sn-glycerol 3-phosphate (lysophosphatidic acid or LPA). The next three steps are localized to the endoplasmic reticulum membrane. The enzyme 1-acyl-sn-glycerol-3-phosphate acyltransferase converts LPA into phosphatidic acid (1,2-diacyl-sn-glycerol 3-phosphate) by esterifying an acyl-group to the sn-2 position of the glycerol backbone. Next, magnesium-dependent phosphatidate phosphatase catalyzes the conversion of phosphatidic acid into diacylglycerol. Last, the enzyme diacylglycerol O-acyltransferase synthesizes triacylglycerol from diacylglycerol and a fatty acyl-CoA.

Reactions and transport:
1. NADH + Dihydroxyacetone phosphate + Hydrogen Ion => NAD + Glycerol 3-phosphate; catalysed by Glycerol-3-phosphate dehydrogenase [NAD(+)], cytoplasmic (GPD1)
2. Pentadecanoyl-CoA + Glycerol 3-phosphate => Coenzyme A + LPA(15:0/0:0); catalysed by Dihydroxyacetone phosphate acyltransferase (GNPAT)
3. Transport: LPA(15:0/0:0) [Mitochondrial Outer Membrane] => LPA(15:0/0:0) [Endoplasmic Reticulum Membrane]
4. LPA(15:0/0:0) + Stearidonoyl-CoA => Coenzyme A + PA(15:0/18:4(6Z,9Z,12Z,15Z)); catalysed by 1-acyl-sn-glycerol-3-phosphate acyltransferase alpha (AGPAT1)
5. Water + PA(15:0/18:4(6Z,9Z,12Z,15Z)) => DG(15:0/18:4(6Z,9Z,12Z,15Z)/0:0) + Phosphate; catalysed by Lipin 1 (LPIN1)
6. Eicosanoyl-CoA + DG(15:0/18:4(6Z,9Z,12Z,15Z)/0:0) => Coenzyme A + TG(15:0/18:4(6Z,9Z,12Z,15Z)/20:0); catalysed by Diacylglycerol O-acyltransferase 1 (DGAT1)

Linked pathways:
Glycolysis via Dihydroxyacetone phosphate

Proteins:
Glycerol-3-phosphate dehydrogenase [NAD(+)], cytoplasmic (GPD1, Q5EA88); Dihydroxyacetone phosphate acyltransferase (GNPAT, A4IF87); Lipin 1 (LPIN1, E1BPE8); Diacylglycerol O-acyltransferase 1 (DGAT1, Q8MK44); 1-acyl-sn-glycerol-3-phosphate acyltransferase alpha (AGPAT1, Q95JH2)

Metabolites:
Coenzyme A; DG(15:0/18:4(6Z,9Z,12Z,15Z)/0:0); Dihydroxyacetone phosphate; Eicosanoyl-CoA; Glycerol 3-phosphate; Hydrogen Ion; LPA(15:0/0:0); NAD; NADH; PA(15:0/18:4(6Z,9Z,12Z,15Z)); Pentadecanoyl-CoA; Phosphate; Stearidonoyl-CoA; TG(15:0/18:4(6Z,9Z,12Z,15Z)/20:0); Water